De Novo Triacylglycerol Biosynthesis TG(22:0/i-14:0/14:0) (SMP0036540, PW037442)

Organism: Homo sapiens
Category: Metabolic

Description:
A triglyceride (TG, triacylglycerol, TAG, or triacylglyceride) is an ester derived from glycerol and three fatty acids. Triglycerides are the main constituents of body fat in humans and other animals, as well as vegetable fat. They are also present in the blood to enable the bidirectional transference of adipose fat and blood glucose from the liver, and are a major component of human skin oils. (Wikipedia) De novo biosynthesis of triglycerides is also known as the phosphatidic acid pathway, and it is mainly associated with the liver and adipose tissue. All membrane-localized enzymes are coloured dark green in the image. First, dihydroxyacetone phosphate (or glycerone phosphate) from glycolysis is used by the cytosolic enzyme glycerol-3-phosphate dehydrogenase [NAD(+)] to synthesize sn-glycerol 3-phosphate. Second, the mitochondrial outer membrane enzyme glycerol-3-phosphate acyltransferase esterifies an acyl-group to the sn-1 position of sn-glycerol 3-phosphate to form 1-acyl-sn-glycerol 3-phosphate (lysophosphatidic acid or LPA). The next three steps are localized to the endoplasmic reticulum membrane. The enzyme 1-acyl-sn-glycerol-3-phosphate acyltransferase converts LPA into phosphatidic acid (1,2-diacyl-sn-glycerol 3-phosphate) by esterifying an acyl-group to the sn-2 position of the glycerol backbone. Next, magnesium-dependent phosphatidate phosphatase catalyzes the conversion of phosphatidic acid into diacylglycerol. Last, the enzyme diacylglycerol O-acyltransferase synthesizes triacylglycerol from diacylglycerol and a fatty acyl-CoA.

Proteins:
Glycerol-3-phosphate acyltransferase 1, mitochondrial (GPAM, Q9HCL2); Glycerol-3-phosphate dehydrogenase [NAD(+)], cytoplasmic (GPD1, P21695); 1-acyl-sn-glycerol-3-phosphate acyltransferase alpha (AGPAT1, Q99943); Diacylglycerol O-acyltransferase 1 (DGAT1, O75907); Phosphatidate phosphatase LPIN1 (LPIN1, Q14693)

Metabolites:
Coenzyme A; DG(22:0/i-14:0/0:0); Dihydroxyacetone phosphate; Docosanoyl-CoA; Glycerol 3-phosphate; Hydrogen Ion; Isotetradecanoyl-CoA; LPA(22:0/0:0); NAD; NADH; PA(22:0/i-14:0); Phosphate; TG(22:0/i-14:0/14:0); Tetradecanoyl-CoA; Water

Steps:
1. NADH + Dihydroxyacetone phosphate + Hydrogen Ion => NAD + Glycerol 3-phosphate; enzyme: Glycerol-3-phosphate dehydrogenase [NAD(+)], cytoplasmic (GPD1)
2. Docosanoyl-CoA + Glycerol 3-phosphate => Coenzyme A + LPA(22:0/0:0); enzyme: Glycerol-3-phosphate acyltransferase 1, mitochondrial (GPAM)
3. Isotetradecanoyl-CoA + LPA(22:0/0:0) => Coenzyme A + PA(22:0/i-14:0); enzyme: 1-acyl-sn-glycerol-3-phosphate acyltransferase alpha (AGPAT1)
4. Water + PA(22:0/i-14:0) => DG(22:0/i-14:0/0:0) + Phosphate; enzyme: Phosphatidate phosphatase LPIN1 (LPIN1)
5. DG(22:0/i-14:0/0:0) + Tetradecanoyl-CoA => Coenzyme A + TG(22:0/i-14:0/14:0); enzyme: Diacylglycerol O-acyltransferase 1 (DGAT1)

Linked pathways:
Glycolysis via Dihydroxyacetone phosphate

References:
PMID 18238778, PMID 21873652, PMID 16214399, PMID 8944226, PMID 24549054, PMID 7772607, PMID 14702039, PMID 17974005